Vitamin B6 metabolism in Bacillus cereus Rock3 42
Subsystem of AGORA2 Bacillus cereus Rock3 42, a genome-scale metabolic model of Bacillus cereus Rock3 42, version 2.01. It holds 8 reactions and 9 genes.

- Glyceraldehyde 3-phosphate + L-glutamine + D-ribulose 5-phosphate(2-) => L-glutamate + 3 H2O + H+ + phosphate + Pyridoxal 5-phosphate in the cytosol. Pyridoxine biosynthesis glutamine amidotransferase (EC 2.4.2.-), encoded by BCERE0021_RS00015 or BCERE0021_RS00020.
- L-glutamate + 2-Oxo-3-hydroxy-4-phosphobutanoate <=> 2-Oxoglutarate + O-Phospho-4-hydroxy-L-threonine in the cytosol. O-Phospho-4-hydroxy-L-threonine:2-oxoglutarate aminotransferase (EC 2.6.1.52), encoded by 526985.3.5074.peg.
- H2O + O-Phospho-4-hydroxy-L-threonine => 4-Hydroxy-L-threonine + phosphate in the cytosol. 4-Hydroxy-L-threonine synthase (EC 4.2.3.1), encoded by WP_000276450.1 or BCERE0021_RS09330.
- ATP + Pyridoxamine => ADP + H+ + Pyridoxamine 5-phosphate in the cytosol. Pyridoxamine Kinase (EC 2.7.1.35), encoded by BCERE0021_RS09335 or WP_000612674.1.
- H2O + O2 + Pyridoxamine 5-phosphate => Hydrogen peroxide + Ammonium + Pyridoxal 5-phosphate in the cytosol. Pyridoxamine 5-Phosphate Oxidase (EC 1.4.3.5), encoded by BCERE0021_RS22850.
- ATP + Pyridoxal => ADP + H+ + Pyridoxal 5-phosphate in the cytosol. Pyridoxal Kinase (EC 2.7.1.35), encoded by 526985.3.1982_12.peg.
- ATP + Pyridoxine => ADP + H+ + Pyridoxine 5-phosphate in the cytosol. Pyridoxine Kinase (EC 2.7.1.35), encoded by BCERE0021_RS09335 or WP_000612674.1.
- NAD+ + Pyridoxine 5-phosphate => H+ + NADH + Pyridoxal 5-phosphate in the cytosol. pyridoxine 5-phosphate oxidase (anaerboic (EC 1.4.3.5), no gene assigned.